One subsystem of Lactobacillus rhamnosus strain Lrh23 (Tjmoutinho/Lactobacillus), a genome-scale metabolic model of Lacticaseibacillus rhamnosus: 112 reactions and 111 genes.
The model file names no subsystems; reactions are grouped by the subsystem or pathway that their identifiers have in BiGG, VMH, KEGG or MetaCyc, so a group may be only a fragment of its pathway.

reaction | equation | compartment | EC | gene rule | PMID
hydrogenase (ubiquinone-8: 2 protons) | 2 H+ [cytosol] + H2 [cytosol] + Ubiquinone-8 [cytosol] -> 2 H+ [extracellular] + Ubiquinol-8 [cytosol] | several | 1.18.99.1 | 47715_._143_._peg_._2489 or 47715_._143_._peg_._752 or 47715_._143_._peg_._753 | -
L-methionine R-oxide transport via ABC system | H2O [cytosol] + ATP [cytosol] + L-methionine R-oxide [extracellular] -> ADP [cytosol] + Phosphate [cytosol] + H+ [cytosol] + L-methionine R-oxide [cytosol] | several | - | (47715_._143_._peg_._1094 or 47715_._143_._peg_._1096 or 47715_._143_._peg_._2911 or 47715_._143_._peg_._712) and 47715_._143_._peg_._1098 | -
Lead (Pb+2) ABC transporter | H2O [cytosol] + ATP [cytosol] + Pb [cytosol] -> ADP [cytosol] + Phosphate [cytosol] + H+ [cytosol] + Pb [extracellular] | several | - | 47715_._143_._peg_._1159 or 47715_._143_._peg_._1531 | -
glycine transport in/out via proton symport | Glycine [extracellular] + H+ [extracellular] <-> Glycine [cytosol] + H+ [cytosol] | several | 2.A.3.1.- | 47715_._143_._peg_._246 | -
oligopeptide-transporting ATPase | H2O [cytosol] + ATP [cytosol] + L-alanylglycine [extracellular] -> ADP [cytosol] + Phosphate [cytosol] + H+ [cytosol] + L-alanylglycine [cytosol] | several | 3.6.3.23, 3.A.1.5.- | (47715_._143_._peg_._1224 or 47715_._143_._peg_._2202 or 47715_._143_._peg_._590) or (47715_._143_._peg_._1508 or 47715_._143_._peg_._2199 or 47715_._143_._peg_._592) or (47715_._143_._peg_._1225 or 47715_._143_._peg_._2201 or 47715_._143_._peg_._591) or (47715_._143_._peg_._1507 or 47715_._143_._peg_._153 or 47715_._143_._peg_._1596 or 47715_._143_._peg_._2271 or 47715_._143_._peg_._2518 or 47715_._143_._peg_._594) | -
Dipeptide transport via ABC system (ala-thr) | H2O [cytosol] + ATP [cytosol] + ala-L-Thr-L [extracellular] -> ADP [cytosol] + Phosphate [cytosol] + H+ [cytosol] + ala-L-Thr-L [cytosol] | several | 3.A.1.5.- | (47715_._143_._peg_._1224 or 47715_._143_._peg_._2202 or 47715_._143_._peg_._590) or (47715_._143_._peg_._1508 or 47715_._143_._peg_._2199 or 47715_._143_._peg_._592) or (47715_._143_._peg_._1225 or 47715_._143_._peg_._2201 or 47715_._143_._peg_._591) or (47715_._143_._peg_._1507 or 47715_._143_._peg_._153 or 47715_._143_._peg_._1596 or 47715_._143_._peg_._2271 or 47715_._143_._peg_._2518 or 47715_._143_._peg_._594) | -
Dipeptide transport via ABC system (ala-glu) | H2O [cytosol] + ATP [cytosol] + ala-L-glu-L [extracellular] -> ADP [cytosol] + Phosphate [cytosol] + H+ [cytosol] + ala-L-glu-L [cytosol] | several | 3.A.1.5.- | (47715_._143_._peg_._1224 or 47715_._143_._peg_._2202 or 47715_._143_._peg_._590) or (47715_._143_._peg_._1508 or 47715_._143_._peg_._2199 or 47715_._143_._peg_._592) or (47715_._143_._peg_._1225 or 47715_._143_._peg_._2201 or 47715_._143_._peg_._591) or (47715_._143_._peg_._1507 or 47715_._143_._peg_._153 or 47715_._143_._peg_._1596 or 47715_._143_._peg_._2271 or 47715_._143_._peg_._2518 or 47715_._143_._peg_._594) | -
salicin transport via PEP:Pyr PTS | Phosphoenolpyruvate [cytosol] + Salicin [extracellular] <-> Pyruvate [cytosol] + Salicin-6P [cytosol] | several | - | (47715_._143_._peg_._1014 or 47715_._143_._peg_._2370 or 47715_._143_._peg_._2500) and (47715_._143_._peg_._1014 or 47715_._143_._peg_._2370 or 47715_._143_._peg_._2500) and (47715_._143_._peg_._1014 or 47715_._143_._peg_._2370 or 47715_._143_._peg_._2500) and (47715_._143_._peg_._1177 or 47715_._143_._peg_._2542) | -
D-glucosamine transport via PEP:Pyr PTS | Phosphoenolpyruvate [cytosol] + GLUM [extracellular] <-> Pyruvate [cytosol] + D-Glucosamine phosphate [cytosol] | several | - | 47715_._143_._peg_._1177 or 47715_._143_._peg_._2542 | -
D-fructose transport via PEP:Pyr PTS | Phosphoenolpyruvate [cytosol] + D-Fructose [extracellular] <-> Pyruvate [cytosol] + D-fructose-1-phosphate [cytosol] | several | - | (47715_._143_._peg_._1177 or 47715_._143_._peg_._2542) and (47715_._143_._peg_._2354 or 47715_._143_._peg_._905) and (47715_._143_._peg_._2354 or 47715_._143_._peg_._905) and 47715_._143_._peg_._905 | -
mannitol transport via PEP:Pyr PTS | Phosphoenolpyruvate [cytosol] + D-Mannitol [extracellular] <-> Pyruvate [cytosol] + D-mannitol-1-phosphate [cytosol] | several | - | (47715_._143_._peg_._1177 or 47715_._143_._peg_._2542) and 47715_._143_._peg_._2165 and 47715_._143_._peg_._2167 and 47715_._143_._peg_._2167 | -
maltose transport via PEP:Pyr PTS | Phosphoenolpyruvate [cytosol] + Maltose [extracellular] <-> Pyruvate [cytosol] + maltose-6-phosphate [cytosol] | several | - | (47715_._143_._peg_._1177 or 47715_._143_._peg_._2542) and (47715_._143_._peg_._2359 or 47715_._143_._peg_._62) and (47715_._143_._peg_._2359 or 47715_._143_._peg_._62) | -
sucrose transport via PEP:Pyr PTS | Phosphoenolpyruvate [cytosol] + Sucrose [extracellular] <-> Pyruvate [cytosol] + 6-Phosphosucrose [cytosol] | several | - | (47715_._143_._peg_._1177 or 47715_._143_._peg_._2542) and 47715_._143_._peg_._633 and 47715_._143_._peg_._633 | -
Galactitol transport via PEP:Pyr PTS | Phosphoenolpyruvate [cytosol] + Dulcose [extracellular] <-> Pyruvate [cytosol] + Galactitol 1-phosphate [cytosol] | several | - | (47715_._143_._peg_._1177 or 47715_._143_._peg_._2542) and (47715_._143_._peg_._22 or 47715_._143_._peg_._2398 or 47715_._143_._peg_._699) and 47715_._143_._peg_._700 | -
N-Acetyl-D-glucosamine transport via PEP:Pyr PTS | Phosphoenolpyruvate [cytosol] + N-Acetyl-D-glucosamine [extracellular] <-> Pyruvate [cytosol] + N-Acetyl-D-glucosamine 6-phosphate [cytosol] | several | - | 47715_._143_._peg_._1177 or 47715_._143_._peg_._2542 | -
arbutin transport via PEP:Pyr PTS | Phosphoenolpyruvate [cytosol] + Ursin [extracellular] <-> Pyruvate [cytosol] + Arbutin-6P [cytosol] | several | - | (47715_._143_._peg_._1014 or 47715_._143_._peg_._2370 or 47715_._143_._peg_._2500) and (47715_._143_._peg_._1014 or 47715_._143_._peg_._2370 or 47715_._143_._peg_._2500) and (47715_._143_._peg_._1014 or 47715_._143_._peg_._2370 or 47715_._143_._peg_._2500) and (47715_._143_._peg_._1177 or 47715_._143_._peg_._2542) | -
Lactose transport via PEP:Pyr PTS | Phosphoenolpyruvate [cytosol] + LACT [extracellular] <-> Pyruvate [cytosol] + Lactose-6-phosphate [cytosol] | several | - | (47715_._143_._peg_._2553 or 47715_._143_._peg_._518) or (47715_._143_._peg_._2551 or 47715_._143_._peg_._520) or (47715_._143_._peg_._2553 or 47715_._143_._peg_._518) | -
D-sorbitol transport via PEP:Pyr PTS | Phosphoenolpyruvate [cytosol] + Sorbitol [extracellular] <-> Pyruvate [cytosol] + Sorbitol 6-phosphate [cytosol] | several | - | (47715_._143_._peg_._1177 or 47715_._143_._peg_._2542) and 47715_._143_._peg_._79 and 47715_._143_._peg_._81 | -
D-mannose transport via PEP:Pyr PTS | Phosphoenolpyruvate [cytosol] + D-Mannose [extracellular] <-> Pyruvate [cytosol] + D-mannose-6-phosphate [cytosol] | several | - | 47715_._143_._peg_._188 or ((47715_._143_._peg_._1177 or 47715_._143_._peg_._2542) and (47715_._143_._peg_._190 or 47715_._143_._peg_._2326) and 47715_._143_._peg_._189 and 47715_._143_._peg_._190) | -
D-glucose transport via PEP:Pyr PTS | D-Glucose [extracellular] + Phosphoenolpyruvate [cytosol] <-> Pyruvate [cytosol] + D-glucose-6-phosphate [cytosol] | several | - | (47715_._143_._peg_._1177 or 47715_._143_._peg_._2542) or ((47715_._143_._peg_._2359 or 47715_._143_._peg_._62) and (47715_._143_._peg_._2359 or 47715_._143_._peg_._62)) | -
trehalose transport via PEP:Pyr PTS | Phosphoenolpyruvate [cytosol] + TRHL [extracellular] <-> Pyruvate [cytosol] + Trehalose 6-phosphate [cytosol] | several | - | (47715_._143_._peg_._1177 or 47715_._143_._peg_._2542) and 47715_._143_._peg_._476 and 47715_._143_._peg_._476 | -
cellobiose transport via PEP:Pyr PTS | Phosphoenolpyruvate [cytosol] + CELB [extracellular] <-> Pyruvate [cytosol] + cellobiose 6-phoshate [cytosol] | several | - | ((47715_._143_._peg_._1557 or 47715_._143_._peg_._178 or 47715_._143_._peg_._601) and (47715_._143_._peg_._1559 or 47715_._143_._peg_._175 or 47715_._143_._peg_._604)) or (47715_._143_._peg_._1556 or 47715_._143_._peg_._177 or 47715_._143_._peg_._2939) | -
Cadmium-translocating P-type ATPase | H2O [cytosol] + ATP [cytosol] + Cd2+ [cytosol] -> ADP [cytosol] + Phosphate [cytosol] + H+ [cytosol] + Cd2+ [extracellular] | several | 3.6.3.3, 3.6.3.46, 3.A.3.-.- | 47715_._143_._peg_._1159 or 47715_._143_._peg_._1531 | -
ATP phosphohydrolase (glycerol-3-phosphate-importing) | H2O [cytosol] + ATP [cytosol] + Glycerol-3-phosphate [extracellular] -> ADP [cytosol] + Phosphate [cytosol] + H+ [cytosol] + Glycerol-3-phosphate [cytosol] | several | 3.6.3.20, 7.6.2.j | 47715_._143_._peg_._121 or 47715_._143_._peg_._119 or 47715_._143_._peg_._120 | -
H2Ot5 | H2O [cytosol] -> H2O [extracellular] | several | - | - | -
oligopeptide-transporting ATPase | H2O [cytosol] + ATP [cytosol] + Cys-Gly [extracellular] -> ADP [cytosol] + Phosphate [cytosol] + H+ [cytosol] + Cys-Gly [cytosol] | several | 3.6.3.23, 3.A.1.5.- | (47715_._143_._peg_._1224 or 47715_._143_._peg_._2202 or 47715_._143_._peg_._590) or (47715_._143_._peg_._1508 or 47715_._143_._peg_._2199 or 47715_._143_._peg_._592) or (47715_._143_._peg_._1225 or 47715_._143_._peg_._2201 or 47715_._143_._peg_._591) or (47715_._143_._peg_._1507 or 47715_._143_._peg_._153 or 47715_._143_._peg_._1596 or 47715_._143_._peg_._2271 or 47715_._143_._peg_._2518 or 47715_._143_._peg_._594) | -
D-gluconate transport via proton symport, reversible | H+ [extracellular] + GLCN [extracellular] <-> H+ [cytosol] + GLCN [cytosol] | several | - | 47715_._143_._peg_._2006 | -
Ammonia transport via diffusion | NH3 [extracellular] <-> NH3 [cytosol] | several | - | 47715_._143_._peg_._503 | -
hexanesulfonate transport via ABC system | H2O [cytosol] + ATP [cytosol] + hexanesulfonate [extracellular] -> ADP [cytosol] + Phosphate [cytosol] + H+ [cytosol] + hexanesulfonate [cytosol] | several | - | 47715_._143_._peg_._2034 | -
iron (II) transport via ABC system | H2O [cytosol] + ATP [cytosol] + Fe2+ [extracellular] -> ADP [cytosol] + Phosphate [cytosol] + H+ [cytosol] + Fe2+ [cytosol] | several | - | 47715_._143_._peg_._2920 or 47715_._143_._peg_._2921 | -
oligopeptide-transporting ATPase | H2O [cytosol] + ATP [cytosol] + Gly-Met [extracellular] -> ADP [cytosol] + Phosphate [cytosol] + H+ [cytosol] + Gly-Met [cytosol] | several | 3.6.3.23, 3.A.1.5.- | (47715_._143_._peg_._1224 or 47715_._143_._peg_._2202 or 47715_._143_._peg_._590) or (47715_._143_._peg_._1508 or 47715_._143_._peg_._2199 or 47715_._143_._peg_._592) or (47715_._143_._peg_._1225 or 47715_._143_._peg_._2201 or 47715_._143_._peg_._591) or (47715_._143_._peg_._1507 or 47715_._143_._peg_._153 or 47715_._143_._peg_._1596 or 47715_._143_._peg_._2271 or 47715_._143_._peg_._2518 or 47715_._143_._peg_._594) | -
phosphate-transporting ATPase | H2O [cytosol] + ATP [cytosol] + Phosphate [extracellular] <-> ADP [cytosol] + 2 Phosphate [cytosol] + H+ [cytosol] | several | 3.6.3.27, 3.A.1.7.-, 7.3.2.1 | (47715_._143_._peg_._341 or 47715_._143_._peg_._342) and (47715_._143_._peg_._345 or 47715_._143_._peg_._966) and 47715_._143_._peg_._343 and 47715_._143_._peg_._344 | -
nonpolar-amino-acid-transporting ATPase | H2O [cytosol] + ATP [cytosol] + L-Methionine [extracellular] -> ADP [cytosol] + Phosphate [cytosol] + L-Methionine [cytosol] + H+ [cytosol] | several | 3.6.3.22 | (47715_._143_._peg_._1094 or 47715_._143_._peg_._1096 or 47715_._143_._peg_._2911 or 47715_._143_._peg_._712) and 47715_._143_._peg_._1098 | -
cytochrome oxidase bo3 (ubiquinol-8: 2.5 protons) | 0.5 O2 [cytosol] + 2.5 H+ [cytosol] + Ubiquinol-8 [cytosol] -> H2O [cytosol] + 2.5 H+ [extracellular] + Ubiquinone-8 [cytosol] | several | - | (47715_._143_._peg_._2489 or 47715_._143_._peg_._752 or 47715_._143_._peg_._753) and (47715_._143_._peg_._2490 or 47715_._143_._peg_._752 or 47715_._143_._peg_._753) | -
Choline ABC transport | H2O [cytosol] + ATP [cytosol] + Choline sulfate [extracellular] -> ADP [cytosol] + Phosphate [cytosol] + H+ [cytosol] + Choline sulfate [cytosol] | several | - | 47715_._143_._peg_._815 | -
zinc transport via ABC system | H2O [cytosol] + ATP [cytosol] + Zn2+ [extracellular] -> ADP [cytosol] + Phosphate [cytosol] + Zn2+ [cytosol] + H+ [cytosol] | several | 3.A.1.15.-, 7.2.2.s | 47715_._143_._peg_._2008 | -
choline transport via ABC system | H2O [cytosol] + ATP [cytosol] + Choline [extracellular] -> ADP [cytosol] + Phosphate [cytosol] + H+ [cytosol] + Choline [cytosol] | several | - | 47715_._143_._peg_._815 | -
oligopeptide-transporting ATPase | H2O [cytosol] + ATP [cytosol] + ala-L-asp-L [extracellular] -> ADP [cytosol] + Phosphate [cytosol] + H+ [cytosol] + ala-L-asp-L [cytosol] | several | 3.6.3.23, 3.A.1.5.- | (47715_._143_._peg_._1224 or 47715_._143_._peg_._2202 or 47715_._143_._peg_._590) or (47715_._143_._peg_._1508 or 47715_._143_._peg_._2199 or 47715_._143_._peg_._592) or (47715_._143_._peg_._1225 or 47715_._143_._peg_._2201 or 47715_._143_._peg_._591) or (47715_._143_._peg_._1507 or 47715_._143_._peg_._153 or 47715_._143_._peg_._1596 or 47715_._143_._peg_._2271 or 47715_._143_._peg_._2518 or 47715_._143_._peg_._594) | -
melibiose transport in via symport | H+ [extracellular] + Melibiose [extracellular] <-> H+ [cytosol] + Melibiose [cytosol] | several | - | 47715_._143_._peg_._2926 | -
ethanesulfonate transport via ABC system | H2O [cytosol] + ATP [cytosol] + ethanesulfonate [extracellular] -> ADP [cytosol] + Phosphate [cytosol] + H+ [cytosol] + ethanesulfonate [cytosol] | several | - | 47715_._143_._peg_._2034 | -
ATP phosphohydrolase (taurine-importing) | H2O [cytosol] + ATP [cytosol] + Taurine [extracellular] -> ADP [cytosol] + Phosphate [cytosol] + H+ [cytosol] + Taurine [cytosol] | several | 3.6.3.36, 3.A.1.17.- | 47715_._143_._peg_._2034 | -
Gly-Phe ABC transporters | H2O [cytosol] + ATP [cytosol] + Gly-Phe [extracellular] -> ADP [cytosol] + Phosphate [cytosol] + H+ [cytosol] + Gly-Phe [cytosol] | several | 3.A.1.5.- | (47715_._143_._peg_._1224 or 47715_._143_._peg_._2202 or 47715_._143_._peg_._590) or (47715_._143_._peg_._1508 or 47715_._143_._peg_._2199 or 47715_._143_._peg_._592) or (47715_._143_._peg_._1225 or 47715_._143_._peg_._2201 or 47715_._143_._peg_._591) or (47715_._143_._peg_._1507 or 47715_._143_._peg_._153 or 47715_._143_._peg_._1596 or 47715_._143_._peg_._2271 or 47715_._143_._peg_._2518 or 47715_._143_._peg_._594) | -
D-serine transport via proton symport | H+ [extracellular] + D-Serine [extracellular] <-> H+ [cytosol] + D-Serine [cytosol] | several | 2.A.3.1.- | 47715_._143_._peg_._246 | -
SERt2 | L-Serine [extracellular] + H+ [extracellular] <-> L-Serine [cytosol] + H+ [cytosol] | several | 2.A.42.-.- | 47715_._143_._peg_._246 | -
D-xylose transport in via proton symport | H+ [extracellular] + Xylose [extracellular] <-> H+ [cytosol] + Xylose [cytosol] | several | - | 47715_._143_._peg_._441 | -
D-methionine transport via ABC system | H2O [cytosol] + ATP [cytosol] + D-Methionine [extracellular] -> ADP [cytosol] + Phosphate [cytosol] + H+ [cytosol] + D-Methionine [cytosol] | several | 7.4.2.j | (47715_._143_._peg_._1094 or 47715_._143_._peg_._1096 or 47715_._143_._peg_._2911 or 47715_._143_._peg_._712) and 47715_._143_._peg_._1098 | -
Butyro-betaine ABC transport | H2O [cytosol] + ATP [cytosol] + Butyro-betaine [extracellular] -> ADP [cytosol] + Phosphate [cytosol] + H+ [cytosol] + Butyro-betaine [cytosol] | several | - | (47715_._143_._peg_._1625 or 47715_._143_._peg_._673) and (47715_._143_._peg_._1625 or 47715_._143_._peg_._674) and (47715_._143_._peg_._1626 or 47715_._143_._peg_._675) | -
Gly-Cys ABC transporters | H2O [cytosol] + ATP [cytosol] + Gly-Cys [extracellular] -> ADP [cytosol] + Phosphate [cytosol] + H+ [cytosol] + Gly-Cys [cytosol] | several | 3.A.1.5.- | (47715_._143_._peg_._1224 or 47715_._143_._peg_._2202 or 47715_._143_._peg_._590) or (47715_._143_._peg_._1508 or 47715_._143_._peg_._2199 or 47715_._143_._peg_._592) or (47715_._143_._peg_._1225 or 47715_._143_._peg_._2201 or 47715_._143_._peg_._591) or (47715_._143_._peg_._1507 or 47715_._143_._peg_._153 or 47715_._143_._peg_._1596 or 47715_._143_._peg_._2271 or 47715_._143_._peg_._2518 or 47715_._143_._peg_._594) | -
Xanthine ion-coupled transport | H+ [extracellular] + XAN [extracellular] <-> H+ [cytosol] + XAN [cytosol] | several | 2.A.40.-.- | 47715_._143_._peg_._1028 | -
oligopeptide-transporting ATPase | H2O [cytosol] + ATP [cytosol] + Gly-Gln [extracellular] -> ADP [cytosol] + Phosphate [cytosol] + H+ [cytosol] + Gly-Gln [cytosol] | several | 3.6.3.23, 3.A.1.5.- | (47715_._143_._peg_._1224 or 47715_._143_._peg_._2202 or 47715_._143_._peg_._590) or (47715_._143_._peg_._1508 or 47715_._143_._peg_._2199 or 47715_._143_._peg_._592) or (47715_._143_._peg_._1225 or 47715_._143_._peg_._2201 or 47715_._143_._peg_._591) or (47715_._143_._peg_._1507 or 47715_._143_._peg_._153 or 47715_._143_._peg_._1596 or 47715_._143_._peg_._2271 or 47715_._143_._peg_._2518 or 47715_._143_._peg_._594) | -
riboflavin transport in via proton symport | H+ [extracellular] + Riboflavin [extracellular] <-> H+ [cytosol] + Riboflavin [cytosol] | several | - | 47715_._143_._peg_._880 | -
ATP phosphohydrolase (disaccharide-importing) | H2O [cytosol] + ATP [cytosol] + Amylotriose [extracellular] -> ADP [cytosol] + Phosphate [cytosol] + H+ [cytosol] + Amylotriose [cytosol] | several | 3.6.3.18 | 47715_._143_._peg_._288 | -
D-alanine transport via proton symport | H+ [extracellular] + D-Alanine [extracellular] <-> H+ [cytosol] + D-Alanine [cytosol] | several | 2.A.3.1.- | 47715_._143_._peg_._246 or 47715_._143_._peg_._246 | -
monosaccharide-transporting ATPase | H2O [cytosol] + ATP [cytosol] + Thyminose [extracellular] -> ADP [cytosol] + Phosphate [cytosol] + H+ [cytosol] + Thyminose [cytosol] | several | 3.6.3.17 | 47715_._143_._peg_._2436 and 47715_._143_._peg_._2437 and 47715_._143_._peg_._2438 | -
Maltose-ABC transport | H2O [cytosol] + ATP [cytosol] + Maltose [extracellular] -> ADP [cytosol] + Phosphate [cytosol] + H+ [cytosol] + Maltose [cytosol] | several | 3.6.3.18, 3.6.3.19, 3.A.1.1.- | 47715_._143_._peg_._288 | -
Isethionate transport via ABC system | H2O [cytosol] + ATP [cytosol] + Isethionate [extracellular] -> ADP [cytosol] + Phosphate [cytosol] + H+ [cytosol] + Isethionate [cytosol] | several | - | 47715_._143_._peg_._2034 | -
butanesulfonate transport via ABC system | H2O [cytosol] + ATP [cytosol] + butanesulfonate [extracellular] -> ADP [cytosol] + Phosphate [cytosol] + H+ [cytosol] + butanesulfonate [cytosol] | several | - | 47715_._143_._peg_._2034 | -
L-lysine reversible transport via proton symport | L-Lysine [extracellular] + H+ [extracellular] <-> L-Lysine [cytosol] + H+ [cytosol] | several | - | 47715_._143_._peg_._2253 | -
Glycine betaine transport via ABC system | H2O [cytosol] + ATP [cytosol] + BET [extracellular] -> ADP [cytosol] + Phosphate [cytosol] + H+ [cytosol] + BET [cytosol] | several | 3.A.1.12.- | ((47715_._143_._peg_._1625 or 47715_._143_._peg_._673) and (47715_._143_._peg_._1625 or 47715_._143_._peg_._674) and (47715_._143_._peg_._1626 or 47715_._143_._peg_._675)) or (47715_._143_._peg_._1626 or 47715_._143_._peg_._675) | -
Gly-Try ABC transporters | H2O [cytosol] + ATP [cytosol] + Gly-Tyr [extracellular] -> ADP [cytosol] + Phosphate [cytosol] + H+ [cytosol] + Gly-Tyr [cytosol] | several | 3.A.1.5.- | (47715_._143_._peg_._1224 or 47715_._143_._peg_._2202 or 47715_._143_._peg_._590) or (47715_._143_._peg_._1508 or 47715_._143_._peg_._2199 or 47715_._143_._peg_._592) or (47715_._143_._peg_._1225 or 47715_._143_._peg_._2201 or 47715_._143_._peg_._591) or (47715_._143_._peg_._1507 or 47715_._143_._peg_._153 or 47715_._143_._peg_._1596 or 47715_._143_._peg_._2271 or 47715_._143_._peg_._2518 or 47715_._143_._peg_._594) | -
ATP phosphohydrolase (ferric-ion-transporting) | H2O [cytosol] + ATP [cytosol] + fe3 [extracellular] -> ADP [cytosol] + Phosphate [cytosol] + H+ [cytosol] + fe3 [cytosol] | several | 3.6.3.30, 7.2.2.e | - | -
Proton sodium antiport | H+ [cytosol] + Na+ [extracellular] <-> H+ [extracellular] + Na+ [cytosol] | several | - | 47715_._143_._peg_._1768 or (47715_._143_._peg_._491 or 47715_._143_._peg_._492) or (47715_._143_._peg_._491 or 47715_._143_._peg_._492) | -
manganese transport in via proton symport | Mn2+ [extracellular] + H+ [extracellular] -> Mn2+ [cytosol] + H+ [cytosol] | several | 2.A.55.-.- | 47715_._143_._peg_._1935 or 47715_._143_._peg_._2737 | -
cobalt transport in/out via permease (no H+) | Co2+ [cytosol] <-> Co2+ [extracellular] | several | - | 47715_._143_._peg_._2861 or 47715_._143_._peg_._376 | -
arsenobetaine transport in via ABC system | H2O [cytosol] + ATP [cytosol] + ARSENOBETAINE [extracellular] -> ADP [cytosol] + Phosphate [cytosol] + H+ [cytosol] + ARSENOBETAINE [cytosol] | several | - | (47715_._143_._peg_._1625 or 47715_._143_._peg_._673) and (47715_._143_._peg_._1625 or 47715_._143_._peg_._674) and (47715_._143_._peg_._1626 or 47715_._143_._peg_._675) | -
L-methionine S-oxide transport via ABC system | H2O [cytosol] + ATP [cytosol] + L-Methionine S-oxide [extracellular] -> ADP [cytosol] + Phosphate [cytosol] + H+ [cytosol] + L-Methionine S-oxide [cytosol] | several | - | (47715_._143_._peg_._1094 or 47715_._143_._peg_._1096 or 47715_._143_._peg_._2911 or 47715_._143_._peg_._712) and 47715_._143_._peg_._1098 | -
Mercury (Hg+2) ABC transporter | H2O [cytosol] + ATP [cytosol] + Hg2+ [cytosol] -> ADP [cytosol] + Phosphate [cytosol] + H+ [cytosol] + Hg2+ [extracellular] | several | - | 47715_._143_._peg_._1159 or 47715_._143_._peg_._1531 | -
oligopeptide-transporting ATPase | H2O [cytosol] + ATP [cytosol] + Ala-Leu [extracellular] -> ADP [cytosol] + Phosphate [cytosol] + H+ [cytosol] + Ala-Leu [cytosol] | several | 3.6.3.23, 3.A.1.5.- | (47715_._143_._peg_._1224 or 47715_._143_._peg_._2202 or 47715_._143_._peg_._590) or (47715_._143_._peg_._1508 or 47715_._143_._peg_._2199 or 47715_._143_._peg_._592) or (47715_._143_._peg_._1225 or 47715_._143_._peg_._2201 or 47715_._143_._peg_._591) or (47715_._143_._peg_._1507 or 47715_._143_._peg_._153 or 47715_._143_._peg_._1596 or 47715_._143_._peg_._2271 or 47715_._143_._peg_._2518 or 47715_._143_._peg_._594) | -
cysteate transport via ABC system | H2O [cytosol] + ATP [cytosol] + L-Cysteate [extracellular] -> ADP [cytosol] + Phosphate [cytosol] + H+ [cytosol] + L-Cysteate [cytosol] | several | - | 47715_._143_._peg_._2034 | -
oligopeptide-transporting ATPase | H2O [cytosol] + ATP [cytosol] + gly-asp-L [extracellular] -> ADP [cytosol] + Phosphate [cytosol] + H+ [cytosol] + gly-asp-L [cytosol] | several | 3.6.3.23 | (47715_._143_._peg_._1224 or 47715_._143_._peg_._2202 or 47715_._143_._peg_._590) or (47715_._143_._peg_._1508 or 47715_._143_._peg_._2199 or 47715_._143_._peg_._592) or (47715_._143_._peg_._1225 or 47715_._143_._peg_._2201 or 47715_._143_._peg_._591) or (47715_._143_._peg_._1507 or 47715_._143_._peg_._153 or 47715_._143_._peg_._1596 or 47715_._143_._peg_._2271 or 47715_._143_._peg_._2518 or 47715_._143_._peg_._594) | -
MOPS transport via ABC system | H2O [cytosol] + ATP [cytosol] + MOPS [extracellular] -> ADP [cytosol] + Phosphate [cytosol] + H+ [cytosol] + MOPS [cytosol] | several | - | 47715_._143_._peg_._2034 | -
cytochrome oxidase bd (menaquinol-8: 2 protons) | 0.5 O2 [cytosol] + 2 H+ [cytosol] + Menaquinol 8 [cytosol] -> H2O [cytosol] + 2 H+ [extracellular] + Menaquinone 8 [cytosol] | several | - | (47715_._143_._peg_._2489 or 47715_._143_._peg_._752 or 47715_._143_._peg_._753) or (47715_._143_._peg_._2490 or 47715_._143_._peg_._752 or 47715_._143_._peg_._753) | -
Crotono-betaine ABC transport | H2O [cytosol] + ATP [cytosol] + crotonobetaine [extracellular] -> ADP [cytosol] + Phosphate [cytosol] + H+ [cytosol] + crotonobetaine [cytosol] | several | - | (47715_._143_._peg_._1625 or 47715_._143_._peg_._673) and (47715_._143_._peg_._1625 or 47715_._143_._peg_._674) and (47715_._143_._peg_._1626 or 47715_._143_._peg_._675) | -
sulfoacetate transport via ABC system | H2O [cytosol] + ATP [cytosol] + Sulfoacetate [extracellular] -> ADP [cytosol] + Phosphate [cytosol] + H+ [cytosol] + Sulfoacetate [cytosol] | several | - | 47715_._143_._peg_._2034 | -
Dipeptide transport via ABC system (gly-pro-L) | H2O [cytosol] + ATP [cytosol] + gly-pro-L [extracellular] -> ADP [cytosol] + Phosphate [cytosol] + H+ [cytosol] + gly-pro-L [cytosol] | several | 3.A.1.5.- | (47715_._143_._peg_._1224 or 47715_._143_._peg_._2202 or 47715_._143_._peg_._590) or (47715_._143_._peg_._1508 or 47715_._143_._peg_._2199 or 47715_._143_._peg_._592) or (47715_._143_._peg_._1225 or 47715_._143_._peg_._2201 or 47715_._143_._peg_._591) or (47715_._143_._peg_._1507 or 47715_._143_._peg_._153 or 47715_._143_._peg_._1596 or 47715_._143_._peg_._2271 or 47715_._143_._peg_._2518 or 47715_._143_._peg_._594) | -
maltohexaose transport via ABC system | H2O [cytosol] + ATP [cytosol] + Maltohexaose [extracellular] -> ADP [cytosol] + Phosphate [cytosol] + H+ [cytosol] + Maltohexaose [cytosol] | several | - | 47715_._143_._peg_._288 | -
Gly-Leu ABC transporters | H2O [cytosol] + ATP [cytosol] + Gly-Leu [extracellular] -> ADP [cytosol] + Phosphate [cytosol] + H+ [cytosol] + Gly-Leu [cytosol] | several | 3.A.1.5.- | (47715_._143_._peg_._1224 or 47715_._143_._peg_._2202 or 47715_._143_._peg_._590) or (47715_._143_._peg_._1508 or 47715_._143_._peg_._2199 or 47715_._143_._peg_._592) or (47715_._143_._peg_._1225 or 47715_._143_._peg_._2201 or 47715_._143_._peg_._591) or (47715_._143_._peg_._1507 or 47715_._143_._peg_._153 or 47715_._143_._peg_._1596 or 47715_._143_._peg_._2271 or 47715_._143_._peg_._2518 or 47715_._143_._peg_._594) | -
ABC-type manganese permease complex | H2O [cytosol] + ATP [cytosol] + Mn2+ [extracellular] -> ADP [cytosol] + Phosphate [cytosol] + Mn2+ [cytosol] + H+ [cytosol] | several | 3.6.3.35, 3.A.1.15.-, 7.2.2.c | 47715_._143_._peg_._2727 and 47715_._143_._peg_._2728 and 47715_._143_._peg_._2729 | -
O2 transport via diffusion | O2 [extracellular] <-> O2 [cytosol] | several | - | - | -
Dipeptide transport via ABC system (gly-glu) | H2O [cytosol] + ATP [cytosol] + gly-glu-L [extracellular] -> ADP [cytosol] + Phosphate [cytosol] + H+ [cytosol] + gly-glu-L [cytosol] | several | - | (47715_._143_._peg_._1224 or 47715_._143_._peg_._2202 or 47715_._143_._peg_._590) or (47715_._143_._peg_._1508 or 47715_._143_._peg_._2199 or 47715_._143_._peg_._592) or (47715_._143_._peg_._1225 or 47715_._143_._peg_._2201 or 47715_._143_._peg_._591) or (47715_._143_._peg_._1507 or 47715_._143_._peg_._153 or 47715_._143_._peg_._1596 or 47715_._143_._peg_._2271 or 47715_._143_._peg_._2518 or 47715_._143_._peg_._594) | -
methanesulfonate transport via ABC system | H2O [cytosol] + ATP [cytosol] + methanesulfonate [extracellular] -> ADP [cytosol] + Phosphate [cytosol] + H+ [cytosol] + methanesulfonate [cytosol] | several | - | 47715_._143_._peg_._2034 | -
oligopeptide-transporting ATPase | H2O [cytosol] + ATP [cytosol] + Ala-Gln [extracellular] -> ADP [cytosol] + Phosphate [cytosol] + H+ [cytosol] + Ala-Gln [cytosol] | several | 3.6.3.23, 3.A.1.5.- | (47715_._143_._peg_._1224 or 47715_._143_._peg_._2202 or 47715_._143_._peg_._590) or (47715_._143_._peg_._1508 or 47715_._143_._peg_._2199 or 47715_._143_._peg_._592) or (47715_._143_._peg_._1225 or 47715_._143_._peg_._2201 or 47715_._143_._peg_._591) or (47715_._143_._peg_._1507 or 47715_._143_._peg_._153 or 47715_._143_._peg_._1596 or 47715_._143_._peg_._2271 or 47715_._143_._peg_._2518 or 47715_._143_._peg_._594) | -
Uracil permease | H+ [extracellular] + Uracil [extracellular] <-> H+ [cytosol] + Uracil [cytosol] | several | 2.A.40.-.- | 47715_._143_._peg_._1346 | -
ATP phosphohydrolase (polar-amino-acid-importing) | H2O [cytosol] + ATP [cytosol] + L-Glutamine [extracellular] -> ADP [cytosol] + Phosphate [cytosol] + L-Glutamine [cytosol] + H+ [cytosol] | several | 3.6.3.21, 7.4.2.1 | 47715_._143_._peg_._1899 or 47715_._143_._peg_._2113 | -
Dipeptide transport via ABC system (met-ala) | H2O [cytosol] + ATP [cytosol] + met-L-ala-L [extracellular] -> ADP [cytosol] + Phosphate [cytosol] + H+ [cytosol] + met-L-ala-L [cytosol] | several | 3.A.1.5.- | (47715_._143_._peg_._1224 or 47715_._143_._peg_._2202 or 47715_._143_._peg_._590) or (47715_._143_._peg_._1508 or 47715_._143_._peg_._2199 or 47715_._143_._peg_._592) or (47715_._143_._peg_._1225 or 47715_._143_._peg_._2201 or 47715_._143_._peg_._591) or (47715_._143_._peg_._1507 or 47715_._143_._peg_._153 or 47715_._143_._peg_._1596 or 47715_._143_._peg_._2271 or 47715_._143_._peg_._2518 or 47715_._143_._peg_._594) | -
Dipeptide transport via ABC system (gly-asn) | H2O [cytosol] + ATP [cytosol] + gly-asn-L [extracellular] -> ADP [cytosol] + Phosphate [cytosol] + H+ [cytosol] + gly-asn-L [cytosol] | several | 3.A.1.5.- | (47715_._143_._peg_._1224 or 47715_._143_._peg_._2202 or 47715_._143_._peg_._590) or (47715_._143_._peg_._1508 or 47715_._143_._peg_._2199 or 47715_._143_._peg_._592) or (47715_._143_._peg_._1225 or 47715_._143_._peg_._2201 or 47715_._143_._peg_._591) or (47715_._143_._peg_._1507 or 47715_._143_._peg_._153 or 47715_._143_._peg_._1596 or 47715_._143_._peg_._2271 or 47715_._143_._peg_._2518 or 47715_._143_._peg_._594) | -
Potassium uptake | K+ [extracellular] <-> K+ [cytosol] | several | 1.A.1.-.- | 47715_._143_._peg_._1717 | -
oligopeptide-transporting ATPase | H2O [cytosol] + ATP [cytosol] + Ala-His [extracellular] -> ADP [cytosol] + Phosphate [cytosol] + H+ [cytosol] + Ala-His [cytosol] | several | 3.6.3.23, 3.A.1.5.- | (47715_._143_._peg_._1224 or 47715_._143_._peg_._2202 or 47715_._143_._peg_._590) or (47715_._143_._peg_._1508 or 47715_._143_._peg_._2199 or 47715_._143_._peg_._592) or (47715_._143_._peg_._1225 or 47715_._143_._peg_._2201 or 47715_._143_._peg_._591) or (47715_._143_._peg_._1507 or 47715_._143_._peg_._153 or 47715_._143_._peg_._1596 or 47715_._143_._peg_._2271 or 47715_._143_._peg_._2518 or 47715_._143_._peg_._594) | -
thiamine transport via ABC system | H2O [cytosol] + ATP [cytosol] + Thiamin [extracellular] -> ADP [cytosol] + Phosphate [cytosol] + H+ [cytosol] + Thiamin [cytosol] | several | 7.6.2.p | 47715_._143_._peg_._2449 and 47715_._143_._peg_._2450 | -
Myo-inositol transporter 1 | H+ [extracellular] + L-Inositol [extracellular] <-> H+ [cytosol] + L-Inositol [cytosol] | several | - | 47715_._143_._peg_._1175 or 47715_._143_._peg_._1989 | -
CO2 transporter via diffusion | CO2 [extracellular] <-> CO2 [cytosol] | several | - | - | -
Branched chain amino acid:H+ symporter (Isoleucine) | H+ [extracellular] + L-Isoleucine [extracellular] -> H+ [cytosol] + L-Isoleucine [cytosol] | several | - | - | -
Octadecanoate transport via proton symport | H+ [extracellular] + ocdca [extracellular] -> H+ [cytosol] + ocdca [cytosol] | several | - | - | -
spermidine transport via ABC system | H2O [cytosol] + ATP [cytosol] + Spermidine [extracellular] -> ADP [cytosol] + Phosphate [cytosol] + H+ [cytosol] + Spermidine [cytosol] | several | 3.6.3.31 | - | -
Heme transport via ABC system | H2O [cytosol] + ATP [cytosol] + Heme [extracellular] -> ADP [cytosol] + Phosphate [cytosol] + Heme [cytosol] + H+ [cytosol] | several | - | - | -
Pantothenate sodium symporter | PAN [extracellular] + Na+ [extracellular] -> PAN [cytosol] + Na+ [cytosol] | several | - | - | -
L-tryptophan transport in via proton symport | L-Tryptophan [extracellular] + H+ [extracellular] -> L-Tryptophan [cytosol] + H+ [cytosol] | several | 2.A.3.1.- | - | -
NADH dehydrogenase (demethylmenaquinone-8 & 2.8 protons) | NAD [cytosol] + 2.8 H+ [extracellular] + 2-Demethylmenaquinol 8 [cytosol] -> NADH [cytosol] + 3.8 H+ [cytosol] + 2-Demethylmenaquinone 8 [cytosol] | several | 1.6.5.3 | - | -
sulfate transport in via proton symport | Sulfate [extracellular] + H+ [extracellular] -> Sulfate [cytosol] + H+ [cytosol] | several | 2.A.53.-.- | - | -
ARGt2 | L-Arginine [extracellular] + H+ [extracellular] -> L-Arginine [cytosol] + H+ [cytosol] | several | - | - | -
NMN permease | Nicotinamide ribonucleotide [extracellular] -> Nicotinamide ribonucleotide [cytosol] | several | - | - | -
folate transport via proton simport | H+ [extracellular] + Folate [extracellular] -> H+ [cytosol] + Folate [cytosol] | several | - | - | -
chlorideion transport out via diffusion | Cl- [extracellular] -> Cl- [cytosol] | several | - | - | -
calcium transport in/out via proton antiporter | Ca2+ [extracellular] + H+ [cytosol] -> Ca2+ [cytosol] + H+ [extracellular] | several | 2.A.19.-.- | - | -
Menaquinone transport | Menaquinone 7 [extracellular] -> Menaquinone 7 [cytosol] | several | - | - | -
L-valine transport in via proton symport | H+ [extracellular] + L-Valine [extracellular] -> H+ [cytosol] + L-Valine [cytosol] | several | - | - | -
Copper transport via ABC system | H2O [cytosol] + ATP [cytosol] + Cu2+ [extracellular] -> ADP [cytosol] + Phosphate [cytosol] + Cu2+ [cytosol] + H+ [cytosol] | several | - | 47715_._143_._peg_._1159 or 47715_._143_._peg_._1531 | -
Copper-transporting ATPase | H2O [cytosol] + ATP [cytosol] + Cu2+ [cytosol] -> ADP [cytosol] + Phosphate [cytosol] + Cu2+ [extracellular] + H+ [cytosol] | several | 3.6.3.-, 3.6.3.4, 3.A.3.-.- | 47715_._143_._peg_._1159 or 47715_._143_._peg_._1531 | -
Mg2+-importing ATPase | H2O [cytosol] + ATP [cytosol] + Mg [extracellular] -> ADP [cytosol] + Phosphate [cytosol] + H+ [cytosol] + Mg [cytosol] | several | 3.6.3.2, 7.2.2.m | - | -
magnesium transport in/out via permease (no H+) | Mg [cytosol] <-> Mg [extracellular] | several | 1.A.35.-.- | 47715_._143_._peg_._2861 or 47715_._143_._peg_._376 | -
monosaccharide-transporting ATPase | H2O [cytosol] + ATP [cytosol] + D-Ribose [extracellular] -> ADP [cytosol] + Phosphate [cytosol] + H+ [cytosol] + D-Ribose [cytosol] | several | 3.6.3.17 | 47715_._143_._peg_._2436 and 47715_._143_._peg_._2437 and 47715_._143_._peg_._2438 | -
D-ribose transport out via ABC system | H2O [cytosol] + ATP [cytosol] + D-Ribose [cytosol] -> ADP [cytosol] + Phosphate [cytosol] + H+ [cytosol] + D-Ribose [extracellular] | several | 3.A.1.2.- | 47715_._143_._peg_._2436 and 47715_._143_._peg_._2437 and 47715_._143_._peg_._2438 | -

Subsystem: Transport